SRR9206407.asm1 (Gibbons-Lab/2021_microbiome_course_data): Glycolysis / Gluconeogenesis
Organism: an organism or community that the file does not name
30 reactions and 45 genes.
The model file names no subsystems; reactions are grouped by the subsystem or pathway that their identifiers have in BiGG, VMH, KEGG or MetaCyc, so a group may be only a fragment of its pathway.

- Ethanol + NADP+ <-> Acetaldehyde + H+ + NADPH in the cytosol. Alcohol dehydrogenase (ethanol, NADP) (EC 1.1.1.1, 1.1.1.184, 1.1.1.2, 1.1.1.21, 1.1.1.71), encoded by k141_27_10 or k141_27_12 or k141_65_7. KEGG R00746; MetaNetX MNXR95726.
- D-Glycerate 2-phosphate <-> H2O + Phosphoenolpyruvate in the cytosol. Enolase (EC 4.2.1.11), encoded by k141_39_3. Rhea 10164, 10165; KEGG R00658; MetaNetX MNXR97932.
- ADP + H+ + Phosphoenolpyruvate -> ATP + Pyruvate in the cytosol. Pyruvate kinase (EC 2.7.1.40), encoded by k141_22_132 or k141_50_281. Rhea 18157, 18158; KEGG R00200; MetaNetX MNXR103371.
- L-Lactate + NAD+ <-> H+ + NADH + Pyruvate in the cytosol. L-lactate dehydrogenase (EC 1.1.1.27), encoded by k141_62_41. Rhea 23444, 23445; KEGG R00703; MetaNetX MNXR101040.
- CoA + NAD+ + Pyruvate -> Acetyl-CoA + CO2 + NADH in the cytosol. Pyruvate dehydrogenase (EC 1.2.1.51, 1.2.4.1, 1.8.1.4, 2.3.1.12), encoded by k141_24_35 or k141_38_26. Rhea 28042, 28043; KEGG R00209; MetaNetX MNXR102425.
- CoA + 2 Oxidized ferredoxin + Pyruvate -> Acetyl-CoA + CO2 + 2 Reduced ferredoxin + H+ in the cytosol. Pyruvate-ferredoxin oxidoreductase (EC 1.2.7.1, 1.2.7.11), encoded by k141_31_92 or (k141_16_18 and k141_16_20 and k141_16_22 and k141_31_92). KEGG R01196; MetaNetX MNXR103066.
- D-Glucose 1-phosphate + H2O -> D-Glucose + Phosphate in the cytosol. Glucose-1-phosphatase (EC 3.1.3.10), encoded by k141_22_139. Rhea 19933, 19934; KEGG R00304; MetaNetX MNXR99844.
- D-Glucose (glc__bD_c) <-> D-Glucose (glc__D_c) in the cytosol. Aldose 1-epimerase (glucose), encoded by k141_29_165 or k141_50_232. MetaNetX MNXR138465.
- Alpha D-glucose <-> D-Glucose in the cytosol. GalMr_2, encoded by k141_31_131.
- ATP + D-Glucose -> ADP + D-Glucose 6-phosphate + H+ in the cytosol. Hexokinase (D-glucose:ATP) (EC 2.7.1.1, 2.7.1.2), encoded by k141_54_3 or k141_56_6 or k141_5_50. Rhea 17825, 17826; KEGG R00299; MetaNetX MNXR100612.
- D-Glucose 6-phosphate + H2O -> D-Glucose + Phosphate in the cytosol. Glucose-6-phosphate phosphatase (EC 3.1.3.58, 3.1.3.9), encoded by k141_61_228. Rhea 16689, 16690; KEGG R00303; MetaNetX MNXR99912.
- D-Glucose 6-phosphate <-> D-Fructose 6-phosphate in the cytosol. Glucose-6-phosphate isomerase (EC 5.3.1.9), encoded by k141_66_47. MetaNetX MNXR102535.
- D-Fructose 6-phosphate <-> Dihydroxyacetone + Glyceraldehyde 3-phosphate in the cytosol. Fructose 6-phosphate aldolase (EC 4.1.2), encoded by k141_24_128. Rhea 28002, 28003; MetaNetX MNXR99075.
- D-Fructose 1,6-bisphosphate <-> Dihydroxyacetone phosphate + Glyceraldehyde 3-phosphate in the cytosol. Fructose-bisphosphate aldolase (EC 4.1.2.13), encoded by k141_31_51 or k141_41_4. Rhea 14729, 14730; KEGG R01068; MetaNetX MNXR99459.
- Dihydroxyacetone phosphate <-> Glyceraldehyde 3-phosphate in the cytosol. Triose-phosphate isomerase (EC 5.3.1.1), encoded by k141_31_31 or k141_7_45. Rhea 18585, 18586; KEGG R01015; MetaNetX MNXR104918.
- Glyceraldehyde 3-phosphate + NAD+ + Phosphate <-> 3-Phospho-D-glyceroyl phosphate + H+ + NADH in the cytosol. Glyceraldehyde-3-phosphate dehydrogenase (EC 1.2.1.12, 1.2.1.59), encoded by k141_61_174. Rhea 10300, 10301; KEGG R01061; MetaNetX MNXR100040.
- 3-Phospho-D-glycerate + ATP <-> 3-Phospho-D-glyceroyl phosphate + ADP in the cytosol. Phosphoglycerate kinase (EC 2.7.2.3), encoded by k141_31_31. Rhea 14801, 14802; KEGG R01512; MetaNetX MNXR102538.
- Beta D glucose 6 phosphate <-> D-Fructose 6-phosphate in the cytosol. Glucose 6 phosphate isomerase (EC 5.3.1.9), encoded by k141_66_47. KEGG R03321; MetaNetX MNXR99910.
- ATP + D-Fructose 6-phosphate -> ADP + D-Fructose 1,6-bisphosphate + H+ in the cytosol. Phosphofructokinase (EC 2.7.1.11), encoded by k141_16_36 or k141_22_134 or k141_66_84. Rhea 16109, 16110; MetaNetX MNXR102507.
- D-Fructose 1,6-bisphosphate + H2O -> D-Fructose 6-phosphate + Phosphate in the cytosol. Fructose-bisphosphatase (EC 3.1.3.11), encoded by k141_22_139 or k141_50_109 or k141_68_6. Rhea 11064, 11065; MetaNetX MNXR99465.
- Alpha-D-glucose 6 phosphate <-> D-Fructose 6-phosphate in the cytosol. Glucose-6-phosphateisomerase,glycosome, encoded by k141_66_47.
- D-Glucose 1-phosphate + H2O -> D-Glucose + Phosphate in the periplasm. Glucose-1-phosphatase (EC 3.1.3.10), encoded by k141_26_35. Rhea 19933, 19934; KEGG R00304; MetaNetX MNXR99844.
- Dihydrolipolprotein H2S2X + NAD+ -> H+ + Lipoylprotein S2X + NADH in the cytosol. Glycine-cleavage complex (EC 1.8.1.4), encoded by k141_24_35 or k141_38_26 or (k141_29_182 and k141_38_26 and k141_50_90). KEGG R03815; MetaNetX MNXR100069.
- ATP + D-Glucose 1-phosphate + H+ -> ADPglucose + Diphosphate in the cytosol. Glucose-1-phosphate adenylyltransferase (EC 2.7.7.27), encoded by k141_35_45. Rhea 12120, 12121; KEGG R00948; MetaNetX MNXR100243.
- ATP + Alpha D-glucose -> ADP + Alpha-D-glucose 6 phosphate + H+ in the cytosol. Glucokinase/hexokinase (glc-A), encoded by k141_54_3 or k141_5_50.
- D-Glucose 1-phosphate <-> Alpha-D-glucose 6 phosphate in the cytosol. Phosphoglucomutase (EC 5.4.2.2, 5.4.2.5), encoded by k141_24_41. Rhea 23536, 23537; KEGG R00959; MetaNetX MNXR102528.
- GTP + Oxaloacetate -> CO2 + GDP + Phosphoenolpyruvate in the cytosol. Phosphoenolpyruvate carboxykinase (GTP) (EC 4.1.1.32), encoded by k141_50_228. Rhea 10388, 10389; KEGG R00431; MetaNetX MNXR102487.
- D-Glycerate 2-phosphate <-> 3-Phospho-D-glycerate in the cytosol. Phosphoglycerate mutase (EC 5.4.2.1, 5.4.2.11, 5.4.2.12), encoded by k141_14_25 or k141_22_29 or k141_41_5. Rhea 15901, 15902; KEGG R01518; MetaNetX MNXR102547.
- Glycogen C6H10O5 -> Branching glycogen in the cytosol. 1,4-alpha-glucan branching enzyme (glycogen -> bglycogen) (EC 2.4.1.18), encoded by k141_29_74 or k141_31_54. MetaNetX MNXR100155.
- Branching glycogen -> Glycogen C6H10O5 in the cytosol. Glycogen debranching enzyme (bglycogen -> glycogen) (EC 2.4.1.18), encoded by k141_31_54 or k141_41_9. MetaNetX MNXR100155.